One subsystem of Path2Models BMID000000142518, a genome-scale metabolic model of Gordonibacter pamelaeae 7-10-1-b: 2 reactions and 2 genes.
The model assigns no subsystems; reactions are grouped by the KEGG pathway of their KEGG reaction, so a group may be only a fragment of its pathway. Arrows are two-way because the pipeline did not curate directions.

reaction | equation | compartment | EC | gene rule | PMID
UTP:alpha-D-glucose-1-phosphate uridylyltransferase | H(+) + diphosphate(3-) + UDP-D-glucose(2-) <=> H(+) + UTP (3-) + alpha-D-glucose 1-phosphate(2-) | intracellular | 2.7.7.9 | GPA_08430 | -
UDP-glucose:NAD+ 6-oxidoreductase | H2O + UDP-D-glucose(2-) + 2 NAD(+) <=> 3 H(+) + 2 NADH(2-) + UDP-alpha-D-glucuronate(3-) | intracellular | 1.1.1.22 | GPA_17490 | -

Genes: GPA_08430, GPA_17490

Subsystem: Pentose and glucuronate interconversions